AGORA2 Prevotella baroniae F0067: Glycolysis/gluconeogenesis
Organism: Prevotella baroniae F0067
24 reactions and 17 genes.
Reactions are grouped by the subsystem they have in other AGORA2 strains.

1. 6-phospho-beta-glucosidase, EC 3.2.1.86
   H2O + Salicin 6-phosphate → 2-(Hydroxymethyl)phenol + D-Glucose 6-phosphate  (cytoplasm)

2. alpha-D-Glucose 6-phosphate ketol-isomerase, EC 5.3.1.9
   D-Glucose 6-phosphate ⇌ beta-D-glucose 6-phosphate  (cytoplasm)
   Genes: HMPREF9135_RS00710

3. beta-D-Glucose 6-phosphate ketol-isomerase, EC 5.3.1.9
   beta-D-glucose 6-phosphate ⇌ D-Fructose 6-phosphate  (cytoplasm)
   Genes: HMPREF9135_RS00710

4. Phosphofructokinase, EC 2.7.1.11
   ATP + D-Fructose 6-phosphate → ADP + D-Fructose 1,6-bisphosphate + H+  (cytoplasm)
   Genes: HMPREF9135_RS06640

5. Fructose-Bisphosphate Aldolase, EC 4.1.2.13
   D-Fructose 1,6-bisphosphate ⇌ Dihydroxyacetone phosphate + Glyceraldehyde 3-phosphate  (cytoplasm)
   Genes: HMPREF9135_RS03450

6. Triose-Phosphate Isomerase, EC 5.3.1.1
   Dihydroxyacetone phosphate ⇌ Glyceraldehyde 3-phosphate  (cytoplasm)

7. Glyceraldehyde-3-Phosphate Dehydrogenase, EC 1.2.1.12, 1.2.1.59
   Glyceraldehyde 3-phosphate + NAD+ + phosphate ⇌ 3-Phospho-D-glyceroyl phosphate + H+ + NADH  (cytoplasm)
   Genes: HMPREF9135_RS09945

8. Phosphoglycerate Kinase, EC 2.7.2.3
   3-Phospho-D-glycerate + ATP ⇌ 3-Phospho-D-glyceroyl phosphate + ADP  (cytoplasm)
   Genes: HMPREF9135_RS05005

9. Fructose-Bisphosphatase, EC 3.1.3.11
   D-Fructose 1,6-bisphosphate + H2O → D-Fructose 6-phosphate + phosphate  (cytoplasm)
   Genes: HMPREF9135_RS10730

10. Glucose-6-Phosphate Isomerase, EC 5.3.1.9
   D-Glucose 6-phosphate ⇌ D-Fructose 6-phosphate  (cytoplasm)
   Genes: HMPREF9135_RS00710

11. phosphoglucomutase, EC 5.4.2.2
   beta D-Glucose 1-phosphate ⇌ beta-D-glucose 6-phosphate  (cytoplasm)
   Genes: HMPREF9135_RS00705

12. Phosphoglucomutase, EC 5.4.2.2, 5.4.2.5, 5.4.2.8
   D-Glucose 1-phosphate ⇌ D-Glucose 6-phosphate  (cytoplasm)
   Genes: HMPREF9135_RS11230

13. alcohol dehydrogenase (ethanol), EC 1.1.1.1, 1.1.1.71
   Ethanol + NAD+ ⇌ Acetaldehyde + H+ + NADH  (cytoplasm)
   Genes: HMPREF9135_RS00545

14. Thiamin diphosphate carboxylase
   Acetaldehyde + Thiamine diphosphate ⇌ Hydroxy ethyl Thiamin diphosphate  (cytoplasm)

15. Enolase, EC 4.2.1.11
   D-Glycerate 2-phosphate ⇌ H2O + Phosphoenolpyruvate  (cytoplasm)
   Genes: HMPREF9135_RS07875

16. Pyruvate Kinase, EC 2.7.1.40
   ADP + H+ + Phosphoenolpyruvate → ATP + Pyruvate  (cytoplasm)
   Genes: HMPREF9135_RS06635

17. Pyruvate,phosphate dikinase., EC 2.7.9.1
   ATP + phosphate + Pyruvate → AMP + H+ + Phosphoenolpyruvate + Diphosphate  (cytoplasm)
   Genes: HMPREF9135_RS05245

18. phosphoenolpyruvate synthase, EC 2.7.9.2
   ATP + H2O + Pyruvate → AMP + 2 H+ + Phosphoenolpyruvate + phosphate  (cytoplasm)
   Genes: HMPREF9135_RS03425

19. aldose 1-epimerase (glucose), reversible, EC 5.1.3.3
   beta D-glucose ⇌ D-glucose  (cytoplasm)
   Genes: HMPREF9135_RS00600

20. Hexokinase (D-Glucose:ATP), EC 2.7.1.1, 2.7.1.2
   ATP + D-glucose → ADP + D-Glucose 6-phosphate + H+  (cytoplasm)
   Genes: HMPREF9135_RS10525

21. ATPD-glucose 6-phosphotransferase, EC 2.7.1.1
   ATP + beta D-glucose → ADP + beta-D-glucose 6-phosphate + H+  (cytoplasm)
   Genes: HMPREF9135_RS10525

22. pyruvate dehydrogenase (dihydrolipoamide dehydrogenase), EC 1.8.1.4
   dihydrolipoamide + NAD+ → H+ + lipoamide + NADH  (cytoplasm)
   Genes: HMPREF9135_RS05580

23. Phosphofructokinase, EC 2.7.1.11
   ATP + D-Tagatose 6-phosphate → ADP + H+ + D-Tagatose 1,6-biphosphate  (cytoplasm)
   Genes: HMPREF9135_RS06640

24. Phosphoglycerate Mutase, EC 5.4.2.1, 5.4.2.11, 5.4.2.12
   D-Glycerate 2-phosphate ⇌ 3-Phospho-D-glycerate  (cytoplasm)
   Genes: HMPREF9135_RS01955

Genes: HMPREF9135_RS00545, HMPREF9135_RS07875, HMPREF9135_RS03450, HMPREF9135_RS10730, HMPREF9135_RS00710, HMPREF9135_RS00600, HMPREF9135_RS09945, HMPREF9135_RS10525, HMPREF9135_RS05580, HMPREF9135_RS06640, HMPREF9135_RS05005, HMPREF9135_RS01955, HMPREF9135_RS11230, HMPREF9135_RS00705, HMPREF9135_RS05245, HMPREF9135_RS03425, HMPREF9135_RS06635